Pathway: Inositol phosphate metabolism - Streptococcus pyogenes HSC5 (serotype M14)
KEGG pathway spyh00562
Organism: Streptococcus pyogenes HSC5 (serotype M14) (Prokaryotes > Bacteria > Bacilli > Streptococcus)
Projected from a reference pathway through KEGG orthologs, so not all of it need apply to this organism.
Only part of this genome's gene assignments is listed here.
Class: Metabolism > Carbohydrate metabolism

## Reactions
1D-myo-Inositol 3-phosphate => myo-Inositol. 1D-myo-Inositol 3-phosphate + H2O <=> myo-Inositol + Orthophosphate (R01187, EC 3.1.3.25). Catalysed by myo-inositol-1(or 4)-monophosphatase: L897_04735.
Inositol 1-phosphate => myo-Inositol. Inositol 1-phosphate + H2O <=> myo-Inositol + Orthophosphate (R01185, EC 3.1.3.25). Catalysed by myo-inositol-1(or 4)-monophosphatase: L897_04735.
Glycerone phosphate => D-Glyceraldehyde 3-phosphate. D-Glyceraldehyde 3-phosphate <=> Glycerone phosphate (R01015, EC 5.3.1.1). Catalysed by triosephosphate isomerase (TIM): L897_02745.
myo-Inositol 4-phosphate => myo-Inositol. myo-Inositol 4-phosphate + H2O <=> myo-Inositol + Orthophosphate (R01186, EC 3.1.3.25). Catalysed by myo-inositol-1(or 4)-monophosphatase: L897_04735.
scyllo-Inositol <=> 2,4,6/3,5-Pentahydroxycyclohexanone. scyllo-Inositol + NADP+ <=> 2,4,6/3,5-Pentahydroxycyclohexanone + NADPH + H+ (R09954, EC 1.1.1.-). Catalysed by scyllo-inositol 2-dehydrogenase (NADP+): L897_01930.
